Transport, Outer Membrane in an organism or community that the file does not name
Subsystem of SRR9205582.asm1 (Gibbons-Lab/2021_microbiome_course_data), a genome-scale metabolic model of an organism or community that the file does not name. It holds 31 reactions and 4 genes.
The model file names no subsystems; reactions are grouped by the subsystem or pathway that their identifiers have in BiGG, VMH, KEGG or MetaCyc, so a group may be only a fragment of its pathway.

reaction | equation | compartment | EC | gene rule | PMID
14GLUCANtexi: 1,4-alpha-D-glucan transport via diffusion (extracellular to periplasm) irreversible | 1,4-alpha-D-glucan [extracellular space] → 1,4-alpha-D-glucan [periplasm] | several | 2.4.1.161 | - | -
25DKGLCNtex: 2 5 diketo D gluconate transport via diffusion  extracellular to periplasm | 2,5-diketo-D-gluconate [extracellular space] ⇌ 2,5-diketo-D-gluconate [periplasm] | several | - | - | -
2DHGLCNtex: Ketogluconate transport via diffusion  extracellular to periplasm | 2-Dehydro-D-gluconate [extracellular space] ⇌ 2-Dehydro-D-gluconate [periplasm] | several | - | - | -
4HBZtex: 4-Hydroxybenzoate transport (extracellular) | 4-Hydroxybenzoate [extracellular space] ⇌ 4-Hydroxybenzoate [periplasm] | several | - | - | -
4OXPTNtex: 4 Oxopentanoate transport via diffusion | 4 Oxopentanoate [extracellular space] ⇌ 4 Oxopentanoate [periplasm] | several | - | - | -
APCtex: Ampicilin transport  extracellular | Ampicillin [extracellular space] ⇌ Ampicillin [periplasm] | several | - | - | -
CARNtex: L Carnosine transport via diffusion  extracellular to periplasm | L-Carnosine [extracellular space] ⇌ L-Carnosine [periplasm] | several | - | - | -
CELLex: Cellulose export system | Cellulose (n=4 repeating units) [periplasm] → Cellulose (n=4 repeating units) [extracellular space] | several | - | - | -
CMtpp: Chloramphenicol transport via TolC system | Chloramphenicol [periplasm] + H+ [periplasm] → Chloramphenicol [extracellular space] + H+ [cytosol] | several | - | (k141_126_92 and k141_126_93) or (k141_1657_177 and k141_1657_178) | -
COt_1: Co transport via diffusion (extracellular to periplasm) | Carbon monoxide [extracellular space] ⇌ Carbon monoxide [periplasm] | several | - | none (spontaneous) | -
DADNtex: Deoxyadenosine transport via diffusion (extracellular to periplasm) | Deoxyadenosine [extracellular space] ⇌ Deoxyadenosine [periplasm] | several | - | - | -
DCYTtex: Deoxycytidine transport via diffusion (extracellular to periplasm) | Deoxycytidine [extracellular space] ⇌ Deoxycytidine [periplasm] | several | - | - | -
DOXRBCNtpp: Doxorubicin transport via TolC system | Doxorubicin [periplasm] + H+ [periplasm] → Doxorubicin [extracellular space] + H+ [cytosol] | several | - | k141_126_92 and k141_126_93 | -
DURItex: Deoxyuridine transport via diffusion (extracellular to periplasm) | Deoxyuridine [extracellular space] ⇌ Deoxyuridine [periplasm] | several | - | - | -
FE3DCITtonex: Ferric-dicitrate transport via ton system (extracellular) | Fe(III)dicitrate [extracellular space] + H+ [periplasm] → Fe(III)dicitrate [periplasm] + H+ [cytosol] | several | - | - | -
FEENTERtonex: Fe-enterobactin transport via ton system (extracellular) | Fe-enterobactin [extracellular space] + H+ [periplasm] → Fe-enterobactin [periplasm] + H+ [cytosol] | several | - | - | -
FUSAtpp: Fusidic acid transport via TolC system | Fusidic acid [periplasm] + H+ [periplasm] → Fusidic acid [extracellular space] + H+ [cytosol] | several | - | k141_126_92 and k141_126_93 | -
HCO3tex: Bicarbonate transport via diffusion (extracellular to periplasm) | Bicarbonate [extracellular space] ⇌ Bicarbonate [periplasm] | several | - | - | -
LCYSTtex: L-cysteate transport via ABC system  (extracellular to periplasm) | L-Cysteate [extracellular space] ⇌ L-Cysteate [periplasm] | several | - | - | -
MALTHXtexi: Maltohexaose transport via diffusion (extracellular to periplasm) irreversible | Maltohexaose [extracellular space] → Maltohexaose [periplasm] | several | - | - | -
MALTtexi: MaltoseMaltotriose transport via diffusion (extracellular to periplasm) irreversible | Maltose [extracellular space] → Maltose [periplasm] | several | - | - | -
M_Xylt1: M xylene  outer membrane porin transport | M-Xylene [extracellular space] ⇌ M-Xylene [periplasm] | several | - | - | -
PPItex_1: Diphosphate transporter  periplasm | Diphosphate [extracellular space] ⇌ Diphosphate [periplasm] | several | - | - | -
P_Xylt1: P xylene  outer membrane porin transport | P-methyltoluene [extracellular space] ⇌ P-methyltoluene [periplasm] | several | - | - | -
RHA140tex: R 3 Hydroxy acid transport diffusion C140  extracellularperiplasm | 3 Hydroxytetradecanoic acid [periplasm] ⇌ 3 Hydroxytetradecanoic acid [extracellular space] | several | - | - | -
SALCHS4FEtonex: Salmochelin S4 Fe III transport via ton system extracellular | H+ [periplasm] + Salmochelin-S4-Fe-III [extracellular space] → H+ [cytosol] + Salmochelin-S4-Fe-III [periplasm] | several | - | - | -
TNTtex: Trinitrotoluene transport via diffusion  extracellular to periplasm  irreversible | 2 4 6 Trinitrotoluene [extracellular space] → 2 4 6 Trinitrotoluene [periplasm] | several | - | - | -
TOLtex: Toluene  outer membrane porin transport | Toluene [extracellular space] ⇌ Toluene [periplasm] | several | - | - | -
TTRCYCtpp: Tetracycline transport via TolC system | H+ [periplasm] + Tetracycline [periplasm] → H+ [cytosol] + Tetracycline [extracellular space] | several | - | (k141_126_92 and k141_126_93) or (k141_1657_177 and k141_1657_178) | -
NOVBCNtex: Novobiocin transport via diffusion (extracellular to periplasm) | Novobiocin [extracellular space] ⇌ Novobiocin [periplasm] | several | - | none (spontaneous) | -
NOVBCNtpp: Novobiocin transport via TolC system | H+ [periplasm] + Novobiocin [periplasm] → H+ [cytosol] + Novobiocin [extracellular space] | several | - | k141_126_92 and k141_126_93 | -

Genes: k141_126_92, k141_126_93, k141_1657_177, k141_1657_178